Terpenoid backbone biosynthesis in Riemerella anatipestifer (strain ATCC 11845 / DSM 15868 / JCM 9532 / NCTC 11014)
Subsystem of Path2Models BMID000000142724, a genome-scale metabolic model of Riemerella anatipestifer (strain ATCC 11845 / DSM 15868 / JCM 9532 / NCTC 11014). It holds 10 reactions and 7 genes.
The model assigns no subsystems; reactions are grouped by the KEGG pathway of their KEGG reaction, so a group may be only a fragment of its pathway. Arrows are two-way because the pipeline did not curate directions.

1. Acetyl-CoA:acetyl-CoA C-acetyltransferase, EC 2.3.1.16, 2.3.1.9
   CoA + acetoacetyl-CoA(4-) <=> 2 acetyl-CoA(4-)  (intracellular)
   Genes: RA0C_0930
   KEGG R00238

2. ATP:(R)-mevalonate 5-phosphotransferase, EC 2.7.1.36
   H(+) + (R)-5-phosphonatomevalonate(3-) + ADP <=> ATP + (R)-mevalonate  (intracellular)
   Genes: RA0C_0656
   KEGG R02245

3. (R)-Mevalonate:NAD+ oxidoreductase (CoA-acetylating), EC 1.1.1.88
   2 H(+) + 2 NADH(2-) + (3S)-3-hydroxy-3-methylglutaryl-CoA(5-) <=> CoA + (R)-mevalonate + 2 NAD(+)  (intracellular)
   Genes: RA0C_1861
   KEGG R02081

4. (R)-Mevalonate:NADP+ oxidoreductase (CoA acylating), EC 1.1.1.34
   2 H(+) + (3S)-3-hydroxy-3-methylglutaryl-CoA(5-) + 2 NADPH <=> CoA + (R)-mevalonate + 2 NADP(+)  (intracellular)
   Genes: RA0C_1861
   KEGG R02082

5. Isopentenyl-diphosphate delta3-delta2-isomerase, EC 5.3.3.2
   Dimethylallyl diphosphate <=> Isopentenyl diphosphate  (intracellular)
   Genes: RA0C_0368
   KEGG R01123

6. ATP:(R)-5-diphosphomevalonate carboxy-lyase (adding ATP; isopentenyl-diphosphate-forming), EC 4.1.1.33
   H(+) + CO(2) + ADP + Isopentenyl diphosphate + phosphate <=> ATP + (R)-Mevalonate-5-diphosphate  (intracellular)
   Genes: RA0C_0880
   KEGG R01121

7. GPPSYN-RXN, EC 2.5.1.1, 2.5.1.10, 2.5.1.29
   Dimethylallyl diphosphate + Isopentenyl diphosphate <=> Geranyl diphosphate + diphosphate(3-)  (intracellular)
   Genes: RA0C_0708
   KEGG R01658

8. Geranyl-diphosphate:isopentenyl-diphosphate geranyltrans-transferase, EC 2.5.1.1, 2.5.1.10, 2.5.1.29
   Geranyl diphosphate + Isopentenyl diphosphate <=> diphosphate(3-) + Farnesyl diphosphate  (intracellular)
   Genes: RA0C_0708
   KEGG R02003

9. (2E,6E)-farnesyl-diphosphate:isopentenyl-diphosphate cistransferase (adding 8 isopentenyl units), EC 2.5.1.31
   Farnesyl diphosphate + 8 Isopentenyl diphosphate <=> 8 diphosphate(3-) + Undecaprenyl diphosphate  (intracellular)
   Genes: RA0C_1328
   KEGG R06447

10. trans,trans-Farnesyl-diphosphate:isopentenyl-diphosphate farnesyltranstransferase, EC 2.5.1.29
   Farnesyl diphosphate + Isopentenyl diphosphate <=> diphosphate(3-) + Geranylgeranyl diphosphate  (intracellular)
   Genes: RA0C_0708
   KEGG R02061